pyrophosphate recycling in Arabidopsis thaliana
Subsystem of ArabidopsisCoreModel (emilpaulitz/PCM), a genome-scale metabolic model of Arabidopsis thaliana. It holds 16 reactions and 9 genes.

- H2O [chloroplast] + Diphosphate [chloroplast] + 2.2957e-05 prot_Q9LXC9 [cytosol] → 2 Orthophosphate [chloroplast]. inorganic PPiase (No1), encoded by PPa6.
- H2O + Diphosphate → pmet_PPIase in the cytosol. inorganic PPiase (arm), encoded by PPa3 or PPa1 or PPa4 or PPa2.
- pmet_PPIase + 2.2957e-05 prot_O82793 → H+ + 2 Orthophosphate in the cytosol. inorganic PPiase (No1), encoded by PPa3.
- pmet_PPIase + 2.2957e-05 prot_Q93V56 → H+ + 2 Orthophosphate in the cytosol. inorganic PPiase (No2), encoded by PPa1.
- pmet_PPIase + 2.2957e-05 prot_Q9LFF9 → H+ + 2 Orthophosphate in the cytosol. inorganic PPiase (No3), encoded by PPa4.
- pmet_PPIase + 2.2957e-05 prot_P21216 → H+ + 2 Orthophosphate in the cytosol. inorganic PPiase (No4), encoded by PPa2.
- D-Fructose 6-phosphate + Diphosphate → pmet_PPIF6PK in the cytosol. PPi-dep.  Phosphofructokinase (arm), encoded by AT1G20950 or AT1G76550 or AT1G12000 or MEE51.
- pmet_PPIF6PK + 3.3467e-06 prot_Q9SYP2 → H+ + Orthophosphate + D-Fructose 1,6-bisphosphate in the cytosol. PPi-dep.  Phosphofructokinase (No1), encoded by AT1G20950.
- H+ + Orthophosphate + D-Fructose 1,6-bisphosphate → pmet_PPIF6PK_c_REV in the cytosol. PPi-dep.  Phosphofructokinase (reversible) (arm), encoded by AT1G20950 or AT1G76550 or AT1G12000 or MEE51.
- 3.3467e-06 prot_Q9SYP2 + pmet_PPIF6PK_c_REV → D-Fructose 6-phosphate + Diphosphate in the cytosol. PPi-dep.  Phosphofructokinase (reversible) (No1), encoded by AT1G20950.
- 3.3467e-06 prot_Q9C9K3 + pmet_PPIF6PK_c_REV → D-Fructose 6-phosphate + Diphosphate in the cytosol. PPi-dep.  Phosphofructokinase (reversible) (No2), encoded by AT1G76550.
- 3.3467e-06 prot_Q8W4M5 + pmet_PPIF6PK_c_REV → D-Fructose 6-phosphate + Diphosphate in the cytosol. PPi-dep.  Phosphofructokinase (reversible) (No3), encoded by AT1G12000.
- 3.3467e-06 prot_F4JGR5 + pmet_PPIF6PK_c_REV → D-Fructose 6-phosphate + Diphosphate in the cytosol. PPi-dep.  Phosphofructokinase (reversible) (No4), encoded by MEE51.
- pmet_PPIF6PK + 3.3467e-06 prot_Q9C9K3 → H+ + Orthophosphate + D-Fructose 1,6-bisphosphate in the cytosol. PPi-dep.  Phosphofructokinase (No2), encoded by AT1G76550.
- pmet_PPIF6PK + 3.3467e-06 prot_Q8W4M5 → H+ + Orthophosphate + D-Fructose 1,6-bisphosphate in the cytosol. PPi-dep.  Phosphofructokinase (No3), encoded by AT1G12000.
- pmet_PPIF6PK + 3.3467e-06 prot_F4JGR5 → H+ + Orthophosphate + D-Fructose 1,6-bisphosphate in the cytosol. PPi-dep.  Phosphofructokinase (No4), encoded by MEE51.

Genes: PPa6, PPa3, PPa1, PPa4, PPa2, AT1G20950, AT1G76550, AT1G12000, MEE51